lane121s003996_shovill (franciscozorrilla/soil_auxo): Tyrosine, Tryptophan, and Phenylalanine Metabolism
Organism: an organism or community that the file does not name
18 reactions and 24 genes.
The model file names no subsystems; reactions are grouped by the subsystem or pathway that their identifiers have in BiGG, VMH, KEGG or MetaCyc, so a group may be only a fragment of its pathway.

1. 3-deoxy-D-arabino-heptulosonate 7-phosphate synthetase, EC 2.5.1.54
   D-Erythrose 4-phosphate + H2O + Phosphoenolpyruvate → 2-Dehydro-3-deoxy-D-arabino-heptonate 7-phosphate + Phosphate  (cytosol)
   Genes: contig00011_77
   Rhea 14717, 14718; KEGG R01826; MetaNetX MNXR97218

2. 3-dehydroquinate synthase, EC 4.2.3.4
   2-Dehydro-3-deoxy-D-arabino-heptonate 7-phosphate → 3-Dehydroquinate + Phosphate  (cytosol)
   Genes: contig00002_309
   Rhea 21968, 21969; KEGG R03083; MetaNetX MNXR97447

3. 3-dehydroquinate dehydratase, irreversible, EC 4.2.1.10
   3-Dehydroquinate → 3-Dehydroshikimate + H2O  (cytosol)
   Genes: contig00002_129 or contig00005_70
   Rhea 21096, 21097; KEGG R03084; MetaNetX MNXR97449

4. Shikimate dehydrogenase, EC 1.1.1.25, 1.1.1.282
   3-Dehydroshikimate + H+ + NADPH ⇌ NADP+ + Shikimate  (cytosol)
   Genes: contig00001_895 or contig00002_9
   Rhea 17737, 17738; KEGG R02413; MetaNetX MNXR104378

5. Shikimate kinase, EC 2.7.1.71
   ATP + Shikimate → ADP + H+ + Shikimate 5-phosphate  (cytosol)
   Genes: contig00005_63
   Rhea 13121, 13122; KEGG R02412; MetaNetX MNXR104379

6. 3-phosphoshikimate 1-carboxyvinyltransferase, EC 2.5.1.19
   Phosphoenolpyruvate + Shikimate 5-phosphate ⇌ 5-O-(1-Carboxyvinyl)-3-phosphoshikimate + Phosphate  (cytosol)
   Genes: contig00002_319
   Rhea 21256, 21257; KEGG R03460; MetaNetX MNXR103226

7. Chorismate synthase, EC 4.2.3.5
   5-O-(1-Carboxyvinyl)-3-phosphoshikimate → Chorismate + Phosphate  (cytosol)
   Genes: contig00002_308
   Rhea 21020, 21021; KEGG R01714; MetaNetX MNXR96709

8. Anthranilate synthase, EC 4.1.3.27
   Chorismate + L-Glutamine → Anthranilate + L-Glutamate + H+ + Pyruvate  (cytosol)
   Genes: contig00002_311 and contig00017_8
   Rhea 21732, 21733; KEGG R00986; MetaNetX MNXR95843

9. Anthranilate phosphoribosyltransferase, EC 2.4.2.18
   Anthranilate + 5-Phospho-alpha-D-ribose 1-diphosphate → Diphosphate + N-(5-Phospho-D-ribosyl)anthranilate  (cytosol)
   Genes: contig00002_312
   Rhea 11768, 11769; KEGG R01073; MetaNetX MNXR95842

10. Phosphoribosylanthranilate isomerase (irreversible), EC 5.3.1.24
   N-(5-Phospho-D-ribosyl)anthranilate → 1-(2-Carboxyphenylamino)-1-deoxy-D-ribulose 5-phosphate  (cytosol)
   Genes: contig00002_314
   Rhea 21540, 21541; KEGG R03509; MetaNetX MNXR103156

11. Indole-3-glycerol-phosphate synthase, EC 4.1.1.48
   1-(2-Carboxyphenylamino)-1-deoxy-D-ribulose 5-phosphate + H+ → C'-(3-Indolyl)-glycerol 3-phosphate + CO2 + H2O  (cytosol)
   Genes: contig00002_313
   Rhea 23476, 23477; KEGG R03508; MetaNetX MNXR100814

12. Tryptophan synthase (indoleglycerol phosphate), EC 4.2.1.20
   C'-(3-Indolyl)-glycerol 3-phosphate + L-Serine → Glyceraldehyde 3-phosphate + H2O + L-Tryptophan  (cytosol)
   Genes: contig00002_315 and contig00002_316
   Rhea 10532, 10533; KEGG R02722; MetaNetX MNXR104343

13. Phenylalanine transaminase, EC 2.6.1.1, 2.6.1.5, 2.6.1.57, 2.6.1.9
   2-Oxoglutarate + L-Phenylalanine ⇌ L-Glutamate + Phenylpyruvate  (cytosol)
   Genes: contig00001_377 or contig00002_317 or contig00021_15 or contig00024_1
   Rhea 25152, 25153; KEGG R00694; MetaNetX MNXR126234

14. Tyrosine transaminase, EC 2.6.1.1, 2.6.1.5, 2.6.1.57, 2.6.1.9
   2-Oxoglutarate + L-Tyrosine ⇌ 3-(4-Hydroxyphenyl)pyruvate + L-Glutamate  (cytosol)
   Genes: contig00001_377 or contig00002_317 or contig00024_1
   Rhea 15093, 15094; KEGG R00734; MetaNetX MNXR105000

15. Tyrosine transaminase  irreversible, EC 2.6.1.1, 2.6.1.5, 2.6.1.57, 2.6.1.9
   3-(4-Hydroxyphenyl)pyruvate + L-Glutamate → 2-Oxoglutarate + L-Tyrosine  (cytosol)
   Genes: contig00021_15
   Rhea 15093, 15094; KEGG R00734; MetaNetX MNXR105000

16. Chorismate mutase, EC 5.4.99.5
   Chorismate → Prephenate  (cytosol)
   Genes: contig00002_310 or contig00006_127 or contig00011_77
   Rhea 13897, 13898; KEGG R01715; MetaNetX MNXR96708

17. Prephenate dehydrogenase, EC 1.3.1.12
   NAD+ + Prephenate → 3-(4-Hydroxyphenyl)pyruvate + CO2 + NADH  (cytosol)
   Genes: contig00002_318
   Rhea 13869, 13870; KEGG R01728; MetaNetX MNXR103121

18. Prephenate dehydratase, EC 4.2.1.51, 4.2.1.91
   H+ + Prephenate → CO2 + H2O + Phenylpyruvate  (cytosol)
   Genes: contig00006_126
   Rhea 21648, 21649; KEGG R01373; MetaNetX MNXR126086